phaeogem Thalassiosira pseudonana: pyrimidine deoxyribonucleotides de novo biosynthesis IV
Organism: Thalassiosira pseudonana
5 reactions and 23 genes.

- CDP + a reduced thioredoxin → dCDP + an oxidized thioredoxin + H2O in the cytosol. ribonucleotide reductase large chain subunit, encoded by (THAPSDRAFT_370) or (THAPSDRAFT_33670) or (THAPSDRAFT_32555 and THAPSDRAFT_8522) or (THAPSDRAFT_33019) or (THAPSDRAFT_268807).
- ATP + dCDP → ADP + dCTP in the cytosol. nucleoside diphosphate kinase, encoded by (THAPSDRAFT_370) or (THAPSDRAFT_31091) or (THAPSDRAFT_6290) or (THAPSDRAFT_261771) or (THAPSDRAFT_3779) or (THAPSDRAFT_2946) or (THAPSDRAFT_12070) or (THAPSDRAFT_28487) or (THAPSDRAFT_18662 and THAPSDRAFT_18076) or (THAPSDRAFT_9511) or (THAPSDRAFT_268807) or (THAPSDRAFT_2441).
- a 5,10-methylenetetrahydrofolate + dUMP → dTMP + a 7,8-dihydrofolate in the cytosol. possible thymidylate synthase, encoded by (THAPSDRAFT_262514) or (THAPS_13647) or (THAPSDRAFT_42457) or (THAPSDRAFT_264413) or (THAPSDRAFT_31256) or (THAPSDRAFT_28217).
- ATP + dTMP → ADP + dTDP in the cytosol. ATP:dTMP phosphotransferase, encoded by THAPSDRAFT_2441.
- ATP + dTDP → dTTP + ADP in the cytosol. nucleoside diphosphate kinase, encoded by (THAPSDRAFT_370) or (THAPSDRAFT_31091) or (THAPSDRAFT_6290) or (THAPSDRAFT_261771) or (THAPSDRAFT_3779) or (THAPSDRAFT_2946) or (THAPSDRAFT_12070) or (THAPSDRAFT_28487) or (THAPSDRAFT_18662 and THAPSDRAFT_18076) or (THAPSDRAFT_2441) or (THAPSDRAFT_9511) or (THAPSDRAFT_268807).